One subsystem of AGORA2 Streptococcus agalactiae CCUG 44077, a genome-scale metabolic model of Streptococcus agalactiae CCUG 44077, version 2.01: 18 reactions and 3 genes.

1. Hydrolysis of L-alanyl-L-aspartate, EC 3.4.11.23
   L-alanyl-L-aspartate + H2O ⇌ L-alanine + L-aspartate  (cytosol)
   Genes: (SAG0070_RS112280 or QOR44_RS04050 [WP_000631567.1]) or SAG0070_RS120540

2. Hydrolysis of L-alanyl-L-glutamine, EC 3.4.11.23
   L-alanyl-L-glutamine + H2O ⇌ L-alanine + L-glutamine  (cytosol)
   Genes: (QOR44_RS04050 [WP_000631567.1] or SAG0070_RS112280) or SAG0070_RS120540

3. Hydrolysis of L-alanyl-L-glutamate, EC 3.4.11.23
   L-alanyl-L-glutamate + H2O ⇌ L-alanine + L-glutamate  (cytosol)
   Genes: (SAG0070_RS112280 or QOR44_RS04050 [WP_000631567.1]) or SAG0070_RS120540

4. Hydrolysis of L-alanylglycine, EC 3.4.11.23
   L-alanylglycine + H2O ⇌ L-alanine + Glycine  (cytosol)
   Genes: (SAG0070_RS112280 or QOR44_RS04050 [WP_000631567.1]) or SAG0070_RS120540

5. Hydrolysis of L-alanyl-L-histidine, EC 3.4.11.23
   L-alanyl-L-histidine + H2O ⇌ L-alanine + L-histidine  (cytosol)
   Genes: (QOR44_RS04050 [WP_000631567.1] or SAG0070_RS112280) or SAG0070_RS120540

6. Hydrolysis of L-alanyl-L-leucine, EC 3.4.11.23
   L-alanyl-L-leucine + H2O ⇌ L-alanine + L-leucine  (cytosol)
   Genes: (QOR44_RS04050 [WP_000631567.1] or SAG0070_RS112280) or SAG0070_RS120540

7. Hydrolysis of L-alanyl-L-threonine, EC 3.4.11.23
   L-alanyl-L-threonine + H2O ⇌ L-alanine + L-threonine  (cytosol)
   Genes: (SAG0070_RS112280 or QOR44_RS04050 [WP_000631567.1]) or SAG0070_RS120540

8. Hydrolysis of L-methionyl-L-alanine, EC 3.4.11.23
   H2O + L-methionyl-L-alanine ⇌ L-alanine + L-methionine  (cytosol)
   Genes: (SAG0070_RS112280 or QOR44_RS04050 [WP_000631567.1]) or SAG0070_RS120540

9. Hydrolysis of Glycyl-L-methionine, EC 3.4.11.23
   Glycyl-L-methionine + H2O ⇌ Glycine + L-methionine  (cytosol)
   Genes: (SAG0070_RS112280 or QOR44_RS04050 [WP_000631567.1]) or SAG0070_RS120540

10. Hydrolysis of Glycyl-L-asparagine, EC 3.4.11.23
   Glycyl-L-asparagine + H2O ⇌ L-asparagine + Glycine  (cytosol)
   Genes: (QOR44_RS04050 [WP_000631567.1] or SAG0070_RS112280) or SAG0070_RS120540

11. Hydrolysis of Glycyl-L-aspartate, EC 3.4.11.23
   Glycyl-L-aspartate + H2O ⇌ L-aspartate + Glycine  (cytosol)
   Genes: (QOR44_RS04050 [WP_000631567.1] or SAG0070_RS112280) or SAG0070_RS120540

12. Hydrolysis of Glycyl-L-glutamine, EC 3.4.11.23
   Glycyl-L-glutamine + H2O ⇌ L-glutamine + Glycine  (cytosol)
   Genes: (SAG0070_RS112280 or QOR44_RS04050 [WP_000631567.1]) or SAG0070_RS120540

13. Hydrolysis of Glycyl-L-glutamate, EC 3.4.11.23
   Glycyl-L-glutamate + H2O ⇌ L-glutamate + Glycine  (cytosol)
   Genes: (QOR44_RS04050 [WP_000631567.1] or SAG0070_RS112280) or SAG0070_RS120540

14. Hydrolysis of Glycylleucine, EC 3.4.11.2
   Glycylleucine + H2O ⇌ Glycine + L-leucine  (cytosol)
   Genes: (QOR44_RS04050 [WP_000631567.1] or SAG0070_RS112280) or SAG0070_RS120540

15. Hydrolysis of Glycylphenylalanine, EC 3.4.11.2
   Glycylphenylalanine + H2O ⇌ Glycine + L-phenylalanine  (cytosol)
   Genes: (SAG0070_RS112280 or QOR44_RS04050 [WP_000631567.1]) or SAG0070_RS120540

16. Hydrolysis of Prolylglycine, EC 3.4.13.18
   Glycylproline + H2O ⇌ Glycine + L-proline  (cytosol)
   Genes: (SAG0070_RS112280 or QOR44_RS04050 [WP_000631567.1]) or SAG0070_RS120540

17. Hydrolysis of Glycyl-L-tyrosine, EC 3.4.11.23
   Glycyl-L-tyrosine + H2O ⇌ Glycine + L-tyrosine  (cytosol)
   Genes: (QOR44_RS04050 [WP_000631567.1] or SAG0070_RS112280) or SAG0070_RS120540

18. Gly-Cys aminopeptidase
   Gly-Cys + H2O → L-cysteine + Glycine  (cytosol)
   Genes: (SAG0070_RS112280 or QOR44_RS04050 [WP_000631567.1]) or SAG0070_RS120540

Genes: SAG0070_RS112280, QOR44_RS04050, SAG0070_RS120540

Subsystem: Peptide metabolism